Cardiolipin Biosynthesis CL(i-13:0/18:2(9Z,11Z)/i-22:0/a-13:0) (SMP0055227, PW056135)

Organism: Homo sapiens
Category: Disease

Summary:
Cardiolipin (CL) is an important component of the inner mitochondrial membrane where it constitutes about 20% of the total lipid composition. It is essential for the optimal function of numerous enzymes that are involved in mitochondrial energy metabolism. (Wikipedia) Cardiolipin biosynthesis occurs mainly in the mitochondria, but there also exists an alternative synthesis route for CDP-diacylglycerol that takes place in the endoplasmic reticulum. This second route may supplement this pathway. All membrane-localized enzymes are coloured dark green in the image. First, dihydroxyacetone phosphate (or glycerone phosphate) from glycolysis is used by the cytosolic enzyme glycerol-3-phosphate dehydrogenase [NAD(+)] to synthesize sn-glycerol 3-phosphate. Second, the mitochondrial outer membrane enzyme glycerol-3-phosphate acyltransferase esterifies an acyl-group to the sn-1 position of sn-glycerol 3-phosphate to form 1-acyl-sn-glycerol 3-phosphate (lysophosphatidic acid or LPA). Third, the enzyme 1-acyl-sn-glycerol-3-phosphate acyltransferase converts LPA into phosphatidic acid (PA or 1,2-diacyl-sn-glycerol 3-phosphate) by esterifying an acyl-group to the sn-2 position of the glycerol backbone. PA is then transferred to the inner mitochondrial membrane to continue cardiolipin synthesis. Fourth, magnesium-dependent phosphatidate cytidylyltransferase catalyzes the conversion of PA into CDP-diacylglycerol. Fifth, CDP-diacylglycerol--glycerol-3-phosphate 3-phosphatidyltransferase synthesizes phosphatidylglycerophosphate (PGP). Sixth, phosphatidylglycerophosphatase and protein-tyrosine phosphatase dephosphorylates PGP to form phosphatidylglycerol (PG). Last, cardiolipin synthase catalyzes the synthesis of cardiolipin by transferring a phosphatidyl group from a second CDP-diacylglycerol to PG. It requires a divalent metal cation cofactor. Newly synthesized cardiolipins undergo remodeling, a process carried out by the enzyme tafazzin. A mutated tafazzin gene disrupts this post-synthetic remodeling and causes Barth syndrome (BTHS), an X-linked human disease (PMID: 16973164). BTHS patients seem to lack acyl specificity and consequently, many potential cardiolipin species can exist (PMID: 16226238).

Proteins:
Phosphatidate cytidylyltransferase 2 (CDS2, O95674); Cardiolipin synthase (CRLS1, Q9UJA2); CDP-diacylglycerol--glycerol-3-phosphate 3-phosphatidyltransferase, mitochondrial (PGS1, Q32NB8); Glycerol-3-phosphate acyltransferase 1, mitochondrial (GPAM, Q9HCL2); Glycerol-3-phosphate dehydrogenase [NAD(+)], cytoplasmic (GPD1, P21695); Phosphatidylglycerophosphatase and protein-tyrosine phosphatase 1 (PTPMT1, Q8WUK0); 1-acyl-sn-glycerol-3-phosphate acyltransferase epsilon (AGPAT5, Q9NUQ2)

Metabolites:
(9Z,11Z)-Octadecadienoyl-CoA; CDP-DG(i-13:0/18:2(9Z,11Z)); CDP-DG(i-22:0/a-13:0); CL(i-13:0/18:2(9Z,11Z)/i-22:0/a-13:0); Coenzyme A; Cytidine monophosphate; Cytidine triphosphate; Dihydroxyacetone phosphate; Glycerol 3-phosphate; Hydrogen Ion; Isotridecanoyl-CoA; LPA(i-13:0/0:0); NAD; NADH; PA(i-13:0/18:2(9Z,11Z)); PG(i-13:0/18:2(9Z,11Z)); PGP(i-13:0/18:2(9Z,11Z)); Phosphate; Pyrophosphate; Water

Reactions and transport:
1. NADH + Dihydroxyacetone phosphate + Hydrogen Ion => NAD + Glycerol 3-phosphate; catalysed by Glycerol-3-phosphate dehydrogenase [NAD(+)], cytoplasmic (GPD1)
2. Isotridecanoyl-CoA + Glycerol 3-phosphate => Coenzyme A + LPA(i-13:0/0:0); catalysed by Glycerol-3-phosphate acyltransferase 1, mitochondrial (GPAM)
3. LPA(i-13:0/0:0) + (9Z,11Z)-Octadecadienoyl-CoA => PA(i-13:0/18:2(9Z,11Z)) + Coenzyme A; catalysed by 1-acyl-sn-glycerol-3-phosphate acyltransferase epsilon (AGPAT5)
4. PA(i-13:0/18:2(9Z,11Z)) + Cytidine triphosphate => CDP-DG(i-13:0/18:2(9Z,11Z)) + Pyrophosphate; catalysed by Phosphatidate cytidylyltransferase 2 (CDS2); EC 2.7.7.41
5. CDP-DG(i-13:0/18:2(9Z,11Z)) + Glycerol 3-phosphate => Cytidine monophosphate + PGP(i-13:0/18:2(9Z,11Z)); catalysed by CDP-diacylglycerol--glycerol-3-phosphate 3-phosphatidyltransferase, mitochondrial (PGS1); EC 2.7.8.5
6. Water + PGP(i-13:0/18:2(9Z,11Z)) => PG(i-13:0/18:2(9Z,11Z)) + Phosphate; catalysed by Phosphatidylglycerophosphatase and protein-tyrosine phosphatase 1 (PTPMT1)
7. CDP-DG(i-22:0/a-13:0) + PG(i-13:0/18:2(9Z,11Z)) => Cytidine monophosphate + CL(i-13:0/18:2(9Z,11Z)/i-22:0/a-13:0); catalysed by Cardiolipin synthase (CRLS1)

Linked pathways:
Glycolysis via Dihydroxyacetone phosphate

References:
PMID 16678169, PMID 21173190, PMID 22409430, PMID 18238778, PMID 16460752, PMID 24549054, PMID 7772607, PMID 14702039, PMID 17974005